# Aminoacyl-tRNA biosynthesis - Agrobacterium tumefaciens S33
KEGG pathway ata00970
Organism: Agrobacterium tumefaciens S33 (Prokaryotes > Bacteria > Alphaproteobacteria > Agrobacterium)
Projected from a reference pathway through KEGG orthologs, so not all of it need apply to this organism.
Class: Genetic Information Processing > Translation

Reactions:
- L-Tyrosine => L-Tyrosyl-tRNA(Tyr). ATP + L-Tyrosine + tRNA(Tyr) <=> AMP + Diphosphate + L-Tyrosyl-tRNA(Tyr) (R02918, EC 6.1.1.1). Catalysed by tyrosyl-tRNA synthetase: AWN88_14380.
- L-Alanine => L-Alanyl-tRNA. ATP + L-Alanine + tRNA(Ala) <=> AMP + Diphosphate + L-Alanyl-tRNA (R03038, EC 6.1.1.7). Catalysed by alanyl-tRNA synthetase: AWN88_14580.
- L-Arginine => L-Arginyl-tRNA(Arg). ATP + L-Arginine + tRNA(Arg) <=> AMP + Diphosphate + L-Arginyl-tRNA(Arg) (R03646, EC 6.1.1.19). Catalysed by arginyl-tRNA synthetase: AWN88_13515.
- L-Asparaginyl-tRNA(Asn) => L-Aspartyl-tRNA(Asn). L-Asparaginyl-tRNA(Asn) + L-Glutamate + Orthophosphate + ADP <=> L-Aspartyl-tRNA(Asn) + L-Glutamine + ATP + H2O (R04212, EC 6.3.5.6). Catalysed by aspartyl-tRNA(Asn)/glutamyl-tRNA(Gln) amidotransferase subunit A: AWN88_00315, AWN88_09880, AWN88_03100, gatA (AWN88_11910); aspartyl-tRNA(Asn)/glutamyl-tRNA(Gln) amidotransferase subunit B: gatB (AWN88_11935); aspartyl-tRNA(Asn)/glutamyl-tRNA(Gln) amidotransferase subunit C: AWN88_11905.
- L-Cysteine => L-Cysteinyl-tRNA(Cys). ATP + L-Cysteine + tRNA(Cys) <=> AMP + Diphosphate + L-Cysteinyl-tRNA(Cys) (R03650, EC 6.1.1.16). Catalysed by cysteinyl-tRNA synthetase: AWN88_24950.
- Glutaminyl-tRNA => L-Glutamyl-tRNA(Gln). Glutaminyl-tRNA + L-Glutamate + Orthophosphate + ADP <=> L-Glutamyl-tRNA(Gln) + L-Glutamine + ATP + H2O (R03905, EC 6.3.5.7). Catalysed by aspartyl-tRNA(Asn)/glutamyl-tRNA(Gln) amidotransferase subunit A: AWN88_00315, AWN88_09880, AWN88_03100, gatA; aspartyl-tRNA(Asn)/glutamyl-tRNA(Gln) amidotransferase subunit B: gatB; aspartyl-tRNA(Asn)/glutamyl-tRNA(Gln) amidotransferase subunit C: AWN88_11905.
- Glycine => Glycyl-tRNA(Gly). ATP + Glycine + tRNA(Gly) <=> AMP + Diphosphate + Glycyl-tRNA(Gly) (R03654, EC 6.1.1.14). Catalysed by glycyl-tRNA synthetase alpha chain: AWN88_22815; glycyl-tRNA synthetase beta chain: AWN88_22840.
- L-Histidine => L-Histidyl-tRNA(His). ATP + L-Histidine + tRNA(His) <=> AMP + Diphosphate + L-Histidyl-tRNA(His) (R03655, EC 6.1.1.21). Catalysed by histidyl-tRNA synthetase: AWN88_23025.
- L-Isoleucine => L-Isoleucyl-tRNA(Ile). ATP + L-Isoleucine + tRNA(Ile) <=> AMP + Diphosphate + L-Isoleucyl-tRNA(Ile) (R03656, EC 6.1.1.5). Catalysed by isoleucyl-tRNA synthetase: ileS (AWN88_23075).
- L-Leucine => L-Leucyl-tRNA. ATP + L-Leucine + tRNA(Leu) <=> AMP + Diphosphate + L-Leucyl-tRNA (R03657, EC 6.1.1.4). Catalysed by leucyl-tRNA synthetase: AWN88_18600.
- L-Lysine => L-Lysyl-tRNA. ATP + L-Lysine + tRNA(Lys) <=> AMP + Diphosphate + L-Lysyl-tRNA (R03658, EC 6.1.1.6). Catalysed by lysyl-tRNA synthetase, class II: lysS (AWN88_10030).
- L-Methionine => L-Methionyl-tRNA. ATP + L-Methionine + tRNA(Met) <=> AMP + Diphosphate + L-Methionyl-tRNA (R03659, EC 6.1.1.10). Catalysed by methionyl-tRNA synthetase: AWN88_12580.
- L-Methionyl-tRNA + 10-Formyltetrahydrofolate <=> Tetrahydrofolate + N-Formylmethionyl-tRNA (R03940, EC 2.1.2.9). Catalysed by methionyl-tRNA formyltransferase: AWN88_21380.
- L-Phenylalanine => L-Phenylalanyl-tRNA(Phe). ATP + L-Phenylalanine + tRNA(Phe) <=> AMP + Diphosphate + L-Phenylalanyl-tRNA(Phe) (R03660, EC 6.1.1.20). Catalysed by phenylalanyl-tRNA synthetase alpha chain: AWN88_20850; phenylalanyl-tRNA synthetase beta chain: AWN88_20855.
- L-Proline => L-Prolyl-tRNA(Pro). ATP + L-Proline + tRNA(Pro) <=> AMP + Diphosphate + L-Prolyl-tRNA(Pro) (R03661, EC 6.1.1.15). Catalysed by prolyl-tRNA synthetase: AWN88_11770.
- L-Serine => L-Seryl-tRNA(Ser). ATP + L-Serine + tRNA(Ser) <=> AMP + Diphosphate + L-Seryl-tRNA(Ser) (R03662, EC 6.1.1.11). Catalysed by seryl-tRNA synthetase: AWN88_13475.
- L-Threonine => L-Threonyl-tRNA(Thr). ATP + L-Threonine + tRNA(Thr) <=> AMP + Diphosphate + L-Threonyl-tRNA(Thr) (R03663, EC 6.1.1.3). Catalysed by threonyl-tRNA synthetase: AWN88_13665.
- L-Tryptophan => L-Tryptophanyl-tRNA(Trp). ATP + L-Tryptophan + tRNA(Trp) <=> AMP + Diphosphate + L-Tryptophanyl-tRNA(Trp) (R03664, EC 6.1.1.2). Catalysed by tryptophanyl-tRNA synthetase: AWN88_21290.
- L-Valine => L-Valyl-tRNA(Val). ATP + L-Valine + tRNA(Val) <=> AMP + Diphosphate + L-Valyl-tRNA(Val) (R03665, EC 6.1.1.9). Catalysed by valyl-tRNA synthetase: AWN88_13545.
- L-Aspartate => L-Aspartyl-tRNA(Asp). tRNA(Asp) + L-Aspartate + ATP <=> L-Aspartyl-tRNA(Asp) + Diphosphate + AMP (R05577, EC 6.1.1.12). Catalysed by aspartyl-tRNA synthetase: AWN88_25340.
- L-Glutamate => L-Glutamyl-tRNA(Glu). tRNA(Glu) + L-Glutamate + ATP <=> L-Glutamyl-tRNA(Glu) + Diphosphate + AMP (R05578, EC 6.1.1.17). Catalysed by glutamyl-tRNA synthetase: AWN88_10035.
- L-Serine => L-Seryl-tRNA(Sec). ATP + L-Serine + tRNA(Sec) <=> AMP + Diphosphate + L-Seryl-tRNA(Sec) (R08218, EC 6.1.1.11). Catalysed by seryl-tRNA synthetase: AWN88_13475.

Other genes on the map:
- AWN88_05340: tRNA-Ala [K14218]
- AWN88_04965: tRNA-Ala [K14218]
- AWN88_06705: tRNA-Ala [K14218]
- AWN88_17625: tRNA-Ala [K14218]
- AWN88_19305: tRNA-Ala [K14218]
- AWN88_21485: tRNA-Arg [K14219]
- AWN88_16705: tRNA-Arg [K14219]
- AWN88_14285: tRNA-Arg [K14219]
- AWN88_11480: tRNA-Asn [K14220]
- AWN88_11665: tRNA-Asp [K14221]
- AWN88_11670: tRNA-Asp [K14221]
- AWN88_13560: tRNA-Cys [K14222]
- AWN88_23675: tRNA-Gln [K14223]
- AWN88_05800: tRNA-Gln [K14223]
- AWN88_12945: tRNA-Glu [K14224]
- AWN88_12950: tRNA-Glu [K14224]
- AWN88_21745: tRNA-Gly [K14225]
- AWN88_15000: tRNA-Gly [K14225]
- AWN88_08250: tRNA-Gly [K14225]
- AWN88_17260: tRNA-Gly [K14225]
- AWN88_22435: tRNA-His [K14226]
- AWN88_22725: tRNA-His [K14226]
- AWN88_04970: tRNA-Ile [K14227]
- AWN88_06700: tRNA-Ile [K14227]
- AWN88_17630: tRNA-Ile [K14227]
- AWN88_19300: tRNA-Ile [K14227]
- AWN88_20700: tRNA-Leu [K14228]
- AWN88_12830: tRNA-Leu [K14228]
- AWN88_13305: tRNA-Leu [K14228]
- AWN88_11325: tRNA-Leu [K14228]
- AWN88_08760: tRNA-Leu [K14228]
- AWN88_13920: tRNA-Lys [K14229]
- AWN88_13170: tRNA-Lys [K14229]
- AWN88_04950: tRNA-Met [K14230]
- AWN88_08240: tRNA-Met [K14230]
- AWN88_06720: tRNA-Met [K14230]
- AWN88_15750: tRNA-Met [K14230]
- AWN88_17610: tRNA-Met [K14230]
- AWN88_19320: tRNA-Met [K14230]
- AWN88_21890: tRNA-Phe [K14231]
- AWN88_11515: tRNA-Pro [K14232]
- AWN88_14275: tRNA-Pro [K14232]
- AWN88_23695: tRNA-Pro [K14232]
- AWN88_12550: tRNA-Ser [K14233]
- AWN88_06180: tRNA-Ser [K14233]
- AWN88_20225: tRNA-Ser [K14233]
- AWN88_24695: tRNA-Ser [K14233]
- AWN88_06265: tRNA-Ser [K14233]
- AWN88_21655: tRNA-Thr [K14234]
- AWN88_22070: tRNA-Thr [K14234]
- AWN88_15090: tRNA-Thr [K14234]
- AWN88_14965: tRNA-Trp [K14235]
- AWN88_15005: tRNA-Tyr [K14236]
- AWN88_06425: tRNA-Val [K14237]
- AWN88_11660: tRNA-Val [K14237]
